29466.62 (emmamglass/PATHGENN): Sulfur metabolism
Organism: Veillonella parvula
6 reactions and 8 genes.
The model file names no subsystems; reactions are grouped by the subsystem or pathway that their identifiers have in BiGG, VMH, KEGG or MetaCyc, so a group may be only a fragment of its pathway.
Gene identifiers with a prefix, such as vpr:Vpar_0788, appear to be sequence matches in KEGG and can belong to other species.

1. 3'-Phospho-5'-Adenylyl Sulfate 3'-Phosphohydrolase (rxn33222_c), EC 3.1.3.7
   H2O + 3-phosphoadenylylsulfate -> Phosphate + APS  (cytosol)
   Genes: vpr:Vpar_0788 or aba:Acid345_4214 or bvo:Pan97_18010

2. alkanesulfonate, reduced-FMN:oxygen oxidoreductase (rxn07204_c), EC 1.14.14.5
   Alkanesulfonate + O2 + FMNH2 <-> H2O + FMN + Sulfite + RCHO  (cytosol)
   Genes: pam:PANA_1376

3. thiosulfate:cyanide sulfurtranserase (rxn01416_c), EC 2.8.1.1
   HCN + H2S2O3 <-> Thiocyanate + H+ + Sulfite  (cytosol)
   Genes: ipo:Ilyop_2771 or vpr:Vpar_1555

4. Sulfite Reductase (Ferredoxin) (rxn32796_c), EC 1.8.7.1
   6 H+ + Sulfite + 6 Reducedferredoxin <-> 3 H2O + H2S + 6 Oxidizedferredoxin  (cytosol)
   Genes: vpr:Vpar_1648

5. dimethyl sulfide:menaquinone oxidoreductase (rxn16343_c), EC 1.8.5.3
   Methyl sulfide + H2O + mql7 <-> DMSO + Menaquinol  (cytosol)
   Genes: dal:Dalk_4207

6. L-Homocysteine Hydrogen-Sulfide-Lyase (Deaminating; 2-Oxobutanoate-Forming) (rxn00949_c), EC 4.4.1.2
   H2O + Homocysteine -> NH3 + H+ + 2-Oxobutyrate + H2S  (cytosol)

Genes: vpr:Vpar_0788, aba:Acid345_4214, bvo:Pan97_18010, pam:PANA_1376, dal:Dalk_4207, ipo:Ilyop_2771, vpr:Vpar_1555, vpr:Vpar_1648